One subsystem of TBhypometabat3815Balanced (celawson87/reverseEcology), a genome-scale metabolic model of an organism or community that the file does not name: 27 reactions and 1 gene.

- H+ + hexadecanoyl-acp + Malonyl-acyl-carrierprotein- => ACP + CO2 + 3-Oxooctodecanoyl-ACP in the cytoplasm. 3-Oxooctodecanoyl-ACP:malonyl-[acyl-carrier-protein] C-acyltransferase (decarboxylating) (EC 2.3.1.0), encoded by unknown gene and kb|g.234910.CDS.1563.
- Acetyl-CoA + ACP <=> CoA + Acetyl-ACP in the cytoplasm. acetyl-CoA:[acyl-carrier-protein] S-acetyltransferase (EC 2.3.1.179, 2.3.1.180, 2.3.1.38, 2.3.1.41, 2.3.1.85, 2.3.1.86), encoded by unknown gene and kb|g.234910.CDS.1563.
- H+ + Malonyl-acyl-carrierprotein- + Acetyl-ACP => ACP + CO2 + Acetoacetyl-ACP in the cytoplasm. Acyl-[acyl-carrier-protein]:malonyl-[acyl-carrier-protein] (EC 2.3.1.41, 2.3.1.85, 2.3.1.86, 2.3.1.179, 2.3.1.180), encoded by unknown gene and kb|g.234910.CDS.1563.
- H+ + Malonyl-acyl-carrierprotein- + Butyryl-ACP => ACP + CO2 + 3-Oxohexanoyl-[acp] in the cytoplasm. butyryl-[acyl-carrier protein]:malonyl-[acyl-carrier-protein] (EC 2.3.1.41, 2.3.1.85, 2.3.1.86, 2.3.1.179, 2.3.1.180), encoded by unknown gene and kb|g.234910.CDS.1563.
- H+ + Malonyl-acyl-carrierprotein- + Hexanoyl-ACP => ACP + CO2 + 3-oxooctanoyl-acp in the cytoplasm. hexanoyl-[acyl-carrier protein]:malonyl-[acyl-carrier-protein] (EC 2.3.1.41, 2.3.1.85, 2.3.1.86, 2.3.1.179, 2.3.1.180), encoded by unknown gene and kb|g.234910.CDS.1563.
- H+ + Malonyl-acyl-carrierprotein- + 9-methyl-decanoyl-ACP => ACP + CO2 + 11-methyl-3-oxo-dodecanoyl-ACP in the cytoplasm. 9-methyl-decanoyl-ACP:malonyl-[acyl-carrier-protein] C-acyltransferase (decarboxylating) (EC 2.3.1.0), encoded by unknown gene and kb|g.234910.CDS.1563.
- H+ + Malonyl-acyl-carrierprotein- + 4-methyl-hexanoyl-ACP => ACP + CO2 + 6-methyl-3-oxo-octanoyl-ACP in the cytoplasm. 4-methyl-hexanoyl-ACP:malonyl-[acyl-carrier-protein] C-acyltransferase (decarboxylating) (EC 2.3.1.0), encoded by unknown gene and kb|g.234910.CDS.1563.
- H+ + Malonyl-acyl-carrierprotein- + 2-methylbutyryl-ACP => ACP + CO2 + 4-methyl-3-oxo-hexanoyl-ACP in the cytoplasm. 4-methyl-3-oxo-hexanoyl-ACP:malonyl-[acyl-carrier-protein] C-acyltransferase (decarboxylating) (EC 2.3.1.0), encoded by unknown gene and kb|g.234910.CDS.1563.
- H+ + Malonyl-acyl-carrierprotein- + 6-methyl-octanoyl-ACP => ACP + CO2 + 8-methyl-3-oxo-decanoyl-ACP in the cytoplasm. 6-methyl-octanoyl-ACP:malonyl-[acyl-carrier-protein] C-acyltransferase (decarboxylating) (EC 2.3.1.0), encoded by unknown gene and kb|g.234910.CDS.1563.
- H+ + Malonyl-acyl-carrierprotein- + 6-methyl-heptanoyl-ACP => ACP + CO2 + 8-methyl-3-oxo-nonanoyl-ACP in the cytoplasm. 6-methyl-heptanoyl-ACP:malonyl-[acyl-carrier-protein] C-acyltransferase (decarboxylating) (EC 2.3.1.0), encoded by unknown gene and kb|g.234910.CDS.1563.
- H+ + Malonyl-acyl-carrierprotein- + 8-methyl-nonanoyl-ACP => ACP + CO2 + 10-methyl-3-oxo-undecanoyl-ACP in the cytoplasm. 8-methyl-nonanoyl-ACP:malonyl-[acyl-carrier-protein] C-acyltransferase (decarboxylating) (EC 2.3.1.0), encoded by unknown gene and kb|g.234910.CDS.1563.
- H+ + Malonyl-acyl-carrierprotein- + 7-methyl-octanoyl-ACP => ACP + CO2 + 9-methyl-3-oxo-decanoyl-ACP in the cytoplasm. 7-methyl-octanoyl-ACP:malonyl-[acyl-carrier-protein] C-acyltransferase (decarboxylating) (EC 2.3.1.0), encoded by unknown gene and kb|g.234910.CDS.1563.
- H+ + Malonyl-acyl-carrierprotein- + Dodecanoyl-ACP => ACP + CO2 + 3-oxotetradecanoyl-acp in the cytoplasm. dodecanoyl-[acyl-carrier-protein]:malonyl-[acyl-carrier-protein] (EC 2.3.1.41, 2.3.1.85, 2.3.1.86, 2.3.1.179, 2.3.1.180), encoded by unknown gene and kb|g.234910.CDS.1563.
- H+ + Malonyl-acyl-carrierprotein- + 4-methyl-pentanoyl-ACP => ACP + CO2 + 6-methyl-3-oxo-heptanoyl-ACP in the cytoplasm. 4-methyl-pentanoyl-ACP:malonyl-[acyl-carrier-protein] C-acyltransferase (decarboxylating) (EC 2.3.1.0), encoded by unknown gene and kb|g.234910.CDS.1563.
- H+ + Malonyl-acyl-carrierprotein- + Decanoyl-ACP => ACP + CO2 + 3-oxododecanoyl-acp in the cytoplasm. Decanoyl-[acyl-carrier protein]:malonyl-[acyl-carrier-protein] (EC 2.3.1.41, 2.3.1.85, 2.3.1.86, 2.3.1.179, 2.3.1.180), encoded by unknown gene and kb|g.234910.CDS.1563.
- H+ + Malonyl-acyl-carrierprotein- + Myristoyl-ACP => ACP + CO2 + 3-oxohexadecanoyl-acp in the cytoplasm. Tetradecanoyl-[acyl-carrier protein]:malonyl-[acyl-carrier-protein] (EC 2.3.1.41, 2.3.1.85, 2.3.1.86, 2.3.1.179, 2.3.1.180), encoded by unknown gene and kb|g.234910.CDS.1563.
- H+ + Malonyl-acyl-carrierprotein- + 5-methyl-hexanoyl-ACP => ACP + CO2 + 7-methyl-3-oxo-octanoyl-ACP in the cytoplasm. 5-methyl-hexanoyl-ACP:malonyl-[acyl-carrier-protein] C-acyltransferase (decarboxylating) (EC 2.3.1.0), encoded by unknown gene and kb|g.234910.CDS.1563.
- H+ + Malonyl-acyl-carrierprotein- + 12-methyl-tridecanoyl-ACP => ACP + CO2 + 14-methyl-3-oxo-pentadecanoyl-ACP in the cytoplasm. 12-methyl-tridecanoyl-ACP:malonyl-[acyl-carrier-protein] C-acyltransferase (decarboxylating) (EC 2.3.1.0), encoded by unknown gene and kb|g.234910.CDS.1563.
- H+ + Malonyl-acyl-carrierprotein- + 8-methyl-decanoyl-ACP => ACP + CO2 + 10-methyl-3-oxo-dodecanoyl-ACP in the cytoplasm. 8-methyl-decanoyl-ACP:malonyl-[acyl-carrier-protein] C-acyltransferase (decarboxylating) (EC 2.3.1.0), encoded by unknown gene and kb|g.234910.CDS.1563.
- H+ + Malonyl-acyl-carrierprotein- + 11-methyl-dodecanoyl-ACP => ACP + CO2 + 13-methyl-3-oxo-tetra-decanoyl-ACP in the cytoplasm. 11-methyl-dodecanoyl-ACP:malonyl-[acyl-carrier-protein] C-acyltransferase (decarboxylating) (EC 2.3.1.0), encoded by unknown gene and kb|g.234910.CDS.1563.
- H+ + 10-methyl-undecanoyl-ACP + Malonyl-acyl-carrierprotein- => ACP + CO2 + 12-methyl-3-oxo-tridecanoyl-ACP in the cytoplasm. 10-methyl-undecanoyl-ACP:malonyl-[acyl-carrier-protein] C-acyltransferase (decarboxylating) (EC 2.3.1.0), encoded by unknown gene and kb|g.234910.CDS.1563.
- H+ + isobutyryl-ACP + Malonyl-acyl-carrierprotein- => ACP + CO2 + 4-methyl-3-oxo-pentanoyl-ACP in the cytoplasm. 2-methylpropionyl-ACP:malonyl-[acyl-carrier-protein] C-acyltransferase (decarboxylating) (EC 2.3.1.0), encoded by unknown gene and kb|g.234910.CDS.1563.
- H+ + Malonyl-acyl-carrierprotein- + 13-methyl-tetra-decanoyl-ACP => ACP + CO2 + 15-methyl-3-oxo-hexa-decanoyl-ACP in the cytoplasm. 13-methyl-tetra-decanoyl-ACP:malonyl-[acyl-carrier-protein] C-acyltransferase (decarboxylating) (EC 2.3.1.0), encoded by unknown gene and kb|g.234910.CDS.1563.
- H+ + Malonyl-acyl-carrierprotein- + 10-methyl-dodecanoyl-ACP => ACP + CO2 + 12-methyl-3-oxo-tetra-decanoyl-ACP in the cytoplasm. 10-methyl-dodecanoyl-ACP:malonyl-[acyl-carrier-protein] C-acyltransferase (decarboxylating) (EC 2.3.1.0), encoded by unknown gene and kb|g.234910.CDS.1563.
- H+ + Malonyl-acyl-carrierprotein- + 12-methyl-tetra-decanoyl-ACP => ACP + CO2 + 14-methyl-3-oxo-hexa-decanoyl-ACP in the cytoplasm. 12-methyl-tetra-decanoyl-ACP:malonyl-[acyl-carrier-protein] C-acyltransferase (decarboxylating) (EC 2.3.1.0), encoded by unknown gene and kb|g.234910.CDS.1563.
- H+ + Malonyl-acyl-carrierprotein- + isovaleryl-ACP => ACP + CO2 + 5-methyl-3-oxo-hexanoyl-ACP in the cytoplasm. 3-methylbutanoyl-ACP:malonyl-[acyl-carrier-protein] C-acyltransferase (decarboxylating) (EC 2.3.1.0), encoded by unknown gene and kb|g.234910.CDS.1563.
- H+ + Malonyl-acyl-carrierprotein- + Octanoyl-ACP => ACP + CO2 + 3-oxodecanoyl-acp in the cytoplasm. Octanoyl-[acyl-carrier protein]:malonyl-[acyl-carrier-protein] (EC 2.3.1.41, 2.3.1.85, 2.3.1.86, 2.3.1.179, 2.3.1.180), encoded by unknown gene and kb|g.234910.CDS.1563.

Subsystem: Fatty Acid Biosynthesis FASII